Exchange and demand reactions in Limosilactobacillus reuteri
Subsystem of Lactobacillus reuteri strain LTH2584 (Tjmoutinho/Lactobacillus), a genome-scale metabolic model of Limosilactobacillus reuteri. It holds 83 reactions.

Boundary reactions, extracellular, both ways: Urea; H+; L-methionine R-oxide; Pb; Glycine; Salicin; Cd2+; GLUM; D-Fructose; H2O; L-Glutamate; Na+; Cu2+; Glycerol-3-phosphate; D-Mannitol; GLCN; NH3; L-Arginine; Ornithine; Fe2+; Maltose; Nicotinamide ribonucleotide; Glycerol; Phosphate; L-Methionine; Zn2+; D-Glucose; Sucrose; Dulcose; D-Serine; L-Serine; Xylose; D-Methionine; N-Acetyl-D-glucosamine; Ursin; XAN; Riboflavin; Sorbitol; D-Alanine; Galactose; Mg; L-Malate; D-Mannose; L-Lysine; fe3; Mn2+; Co2+; L-Methionine S-oxide; Cl-; 2-Oxoglutarate; Hg2+; TRHL; HYXN; BIOT; O2; Uracil; L-Glutamine; K+; Thiamin; CELB; CO2; Guanosine; Heme; Ca2+; Spermidine; L-Tryptophan; S-Ribosylhomocysteine; L-Tyrosine; L-Histidine; L-Phenylalanine; L-Leucine; Sulfate; Folate; Oxidized glutathione; Menaquinone 7; L-Isoleucine; CoA; 4-Hydroxybenzoate; ocdca; L-Valine; Ala-Leu; Dephospho-CoA.
Boundary reactions, cytosol, both ways: Biomass.